Transport reactions in Homo sapiens (part 2 of 21)
Subsystem of blankName (saracardoso/Metabolic_Models), a genome-scale metabolic model of Homo sapiens. It holds 4034 reactions and 586 genes.

- betaine [cytosol] -> betaine [mitochondria]. MAR08890, no gene assigned. Closed in the default model.
- chloride [cytosol] + 3 Na+ [cytosol] + 2-methylbutyrylglycine [cytosol] -> chloride [extracellular] + 3 Na+ [extracellular] + 2-methylbutyrylglycine [extracellular]. 2-Methylbutyrylglycine Transport, Extracellular, encoded by SLC6A5. PMID 16899062, 2345678, 15817498, 12719981. Closed in the default model.
- chloride [extracellular] + glycine [extracellular] + 2 Na+ [extracellular] -> chloride [cytosol] + glycine [cytosol] + 2 Na+ [cytosol]. MAR05455, encoded by SLC6A9 or SLC6A14. PMID 12719981. Closed in the default model.
- chloride [cytosol] + 3 Na+ [cytosol] + 3-methylcrotonoylglycine [cytosol] -> chloride [extracellular] + 3 Na+ [extracellular] + 3-methylcrotonoylglycine [extracellular]. 3-Methyl-Crotonyl-Glycine Transport, Extracellular, encoded by SLC6A5. PMID 20649585, 12719981. Closed in the default model.
- chloride [extracellular] + glycine [extracellular] + 3 Na+ [extracellular] -> chloride [cytosol] + glycine [cytosol] + 3 Na+ [cytosol]. MAR05457, encoded by SLC6A5. Closed in the default model.
- chloride [cytosol] + 3 Na+ [cytosol] + isovalerylglycine [cytosol] <-> chloride [extracellular] + 3 Na+ [extracellular] + isovalerylglycine [extracellular]. Isovalerylglycine Transport, Extracellular, encoded by SLC6A5. PMID 20649585, 12719981.
- chloride [extracellular] -> chloride [cytosol]. MAR06058, encoded by SLC26A7 or SLC26A9. PMID 12811560. Closed in the default model.
- chloride [cytosol] -> chloride [mitochondria]. CLCFTRtm, no gene assigned. Closed in the default model.
- hydroxide [cytosol] + chloride [mitochondria] -> chloride [cytosol] + hydroxide [mitochondria]. Chloride Hydroxide Mitochondrial Transport, no gene assigned. Closed in the default model.
- hydroxide [cytosol] + thiamin-P [mitochondria] <-> hydroxide [mitochondria] + thiamin-P [cytosol]. MAR08745, no gene assigned.
- 2 hydroxide [mitochondria] + thiamin-PP [cytosol] -> 2 hydroxide [cytosol] + thiamin-PP [mitochondria]. MAR08747, no gene assigned.
- 2 chloride [extracellular] + hydroxide [cytosol] -> 2 chloride [cytosol] + hydroxide [extracellular]. MAR06533, encoded by SLC26A6. Closed in the default model.
- 5-formyl-THF [cytosol] + hydroxide [extracellular] -> 5-formyl-THF [extracellular] + hydroxide [cytosol]. MAR07682, encoded by SLC19A1. PMID 9602167. Closed in the default model.
- 5-formyl-THF [extracellular] + H2O [cytosol] <-> 5-formyl-THF [cytosol] + H2O [extracellular]. 5-Formyltetrahydrofolate Transport via Anion Exchange, encoded by SLC19A1. PMID 11375437, 14770311.
- hydroxide [cytosol] + thiamin-P [extracellular] -> hydroxide [extracellular] + thiamin-P [cytosol]. MAR07686, encoded by SLC19A1. PMID 9602167. Closed in the default model.
- 5-methyl-THF [cytosol] + hydroxide [extracellular] -> 5-methyl-THF [extracellular] + hydroxide [cytosol]. MAR07683, encoded by SLC19A1. PMID 9602167. Closed in the default model.
- 5-methyl-THF [cytosol] <-> 5-methyl-THF [extracellular]. MAR03916, encoded by FOLR1 or FOLR3.
- 5-methyl-THF [extracellular] + H2O [cytosol] -> 5-methyl-THF [cytosol] + H2O [extracellular]. 5-Methyltetrahydrofolate Transport via Anion Exchange, encoded by SLC19A1. PMID 11375437, 14770311. Closed in the default model.
- 20alpha-hydroxy-4-pregnen-3-one [extracellular] + hydroxide [cytosol] -> 20alpha-hydroxy-4-pregnen-3-one [cytosol] + hydroxide [extracellular]. Hydroxyprogesterone Transport, Antiport, encoded by SLC19A1. PMID 17687501. Closed in the default model.
- 20alpha-hydroxy-4-pregnen-3-one [cytosol] <-> 20alpha-hydroxy-4-pregnen-3-one [extracellular]. MAR07977, no gene assigned.
- 20alpha-hydroxy-4-pregnen-3-one [extracellular] + ATP [cytosol] + H2O [cytosol] + Na+ [extracellular] -> 20alpha-hydroxy-4-pregnen-3-one [cytosol] + ADP [cytosol] + H+ [cytosol] + Na+ [cytosol] + Pi [cytosol]. Hydroxyprogesterone Transport, Active, no gene assigned. PMID 14980004. Closed in the default model.
- folate [cytosol] + hydroxide [extracellular] -> folate [extracellular] + hydroxide [cytosol]. MAR07684, encoded by SLC19A1. PMID 9602167. Closed in the default model.
- folate [extracellular] -> folate [cytosol]. MAR05007, encoded by FOLR1 or FOLR3 or FOLR2. PMID 14739191, 14977409, 14998787, 16109384, 16171773, 16750224. Closed in the default model.
- folate [cytosol] -> folate [mitochondria]. MAR05006, no gene assigned. PMID 14739191, 14977409, 14998787, 16109384, 16171773, 16750224.
- folate [extracellular] + H2O [cytosol] <-> folate [cytosol] + H2O [extracellular]. Folate Transport via Anion Antiport (EC 3.1.3.11), encoded by SLC19A1. PMID 11375437, 14770311.
- ATP [cytosol] + folate [cytosol] + H2O [cytosol] -> ADP [cytosol] + folate [extracellular] + H+ [cytosol] + Pi [cytosol]. Folate Transport by ABCa11, encoded by ABCB4 or ABCC2 or ABCC1 or ABCC5 or ABCG2 or ABCC11 or ABCC4. Closed in the default model.
- folate [extracellular] + H+ [extracellular] -> folate [cytosol] + H+ [cytosol]. Transport of Folate, encoded by SLC46A1. PMID 19762432. Closed in the default model.
- AKG [cytosol] + folate [extracellular] + Na+ [extracellular] -> AKG [extracellular] + folate [cytosol] + Na+ [cytosol]. Folate Transport by Oat1, encoded by SLC22A6. Closed in the default model.
- AKG [extracellular] + Glutarate [cytosol] -> AKG [cytosol] + Glutarate [extracellular]. Transport of Glutarate, Extracellular, Antiport, encoded by SLC22A8. Closed in the default model.
- AKG [cytosol] -> AKG [peroxisome]. MAR07797, no gene assigned. Closed in the default model.
- AKG [cytosol] + isocitrate [mitochondria] -> AKG [mitochondria] + isocitrate [cytosol]. Mitochondrial Carrier (Mc) Tcdb:2.A.29.7.2, encoded by SLC25A1. PMID 14598172, 16919238, 17173541, 18406340, 8132483. Closed in the default model.
- AKG [cytosol] + citrate [mitochondria] -> AKG [mitochondria] + citrate [cytosol]. Mitochondrial Carrier (Mc) Tcdb:2.A.29.7.2, encoded by SLC25A1. PMID 14598172, 16919238, 17173541, 18406340, 8132483. Closed in the default model.
- citrate [cytosol] + succinate [mitochondria] <-> citrate [mitochondria] + succinate [cytosol]. Mitochondrial Carrier (Mc) Tcdb:2.A.29.7.2, encoded by SLC25A1. PMID 14598172, 16919238, 17173541, 18406340, 8132483.
- citrate [mitochondria] + oxalate [cytosol] -> citrate [cytosol] + oxalate [mitochondria]. Mitochondrial Carrier (Mc) Tcdb:2.A.29.7.2, encoded by SLC25A1. PMID 14598172, 16919238, 17173541, 18406340, 8132483. Closed in the default model.
- Pi [mitochondria] + succinate [cytosol] -> Pi [cytosol] + succinate [mitochondria]. MAR04862, encoded by SLC25A10. PMID 14598172, 10585886, 4424886, 4441366, 5099217, 8329439.
- fumarate [cytosol] + succinate [mitochondria] -> fumarate [mitochondria] + succinate [cytosol]. MAR04854, encoded by SLC25A10. PMID 14598172, 17173541, 18406340, 10585886, 4424886, 4441366, 5099217, 8329439. Closed in the default model.
- succinate [cytosol] + sulfate [mitochondria] -> succinate [mitochondria] + sulfate [cytosol]. MAR04863, encoded by SLC25A10. PMID 14598172, 10585886, 4424886, 4441366, 5099217, 8329439. Closed in the default model.
- chloride [extracellular] + 2 sulfate [cytosol] -> chloride [cytosol] + 2 sulfate [extracellular]. MAR06530, encoded by SLC26A6.
- 2 HCO3- [cytosol] + sulfate [extracellular] -> 2 HCO3- [extracellular] + sulfate [cytosol]. MAR04946, encoded by SLC26A3 or SLC26A8 or SLC26A1 or SLC26A7 or SLC26A2 or SLC26A9 or SLC26A11. PMID 12759755. Closed in the default model.
- HCO3- [extracellular] + PEP [cytosol] <-> HCO3- [cytosol] + PEP [extracellular]. Transport of Phosphoenolpyruvate (EC 1.5.1.2), no gene assigned.
- HCO3- [cytosol] + noradrenaline [extracellular] + S-glutathionyl-ethacrynic acid [cytosol] -> HCO3- [extracellular] + noradrenaline [cytosol] + S-glutathionyl-ethacrynic acid [extracellular]. MAR01900, encoded by SLC7A9 or SLCO1A2 or SLCO1B3. PMID 14579113. Closed in the default model.
- 3alpha,12alpha-dihydroxy-5beta-cholanate [cytosol] + HCO3- [extracellular] -> HCO3- [cytosol] + 3alpha,12alpha-dihydroxy-5beta-cholanate [extracellular]. Transport of Deoxycholate, Antiport with Bicarbonate, no gene assigned. PMID 9334206. Closed in the default model.
- glutathionyl-leukotriene C4 [cytosol] + HCO3- [cytosol] + serotonin [extracellular] -> glutathionyl-leukotriene C4 [extracellular] + HCO3- [extracellular] + serotonin [cytosol]. MAR01901, encoded by SLC7A9 or SLCO1A2 or SLCO1B3. PMID 14579113. Closed in the default model.
- HCO3- [extracellular] + taurodeoxycholate [cytosol] <-> HCO3- [cytosol] + taurodeoxycholate [extracellular]. Transport of Taurodeoxycholate, Antiport with Bicarbonate, no gene assigned. PMID 9334206.
- HCO3- [cytosol] + serotonin [extracellular] + S-glutathionyl-2-4-dinitrobenzene [cytosol] -> HCO3- [extracellular] + serotonin [cytosol] + S-glutathionyl-2-4-dinitrobenzene [extracellular]. MAR01902, encoded by SLC7A9 or SLCO1A2 or SLCO1B3. PMID 14579113. Closed in the default model.
- HCO3- [extracellular] + 5beta-cholestane-3alpha,7alpha,12alpha,24s,25-pentol [cytosol] -> HCO3- [cytosol] + 5beta-cholestane-3alpha,7alpha,12alpha,24s,25-pentol [extracellular]. Transport of 5Beta-Cholestane-3Alpha, 7Alpha, 12Alpha, 24S, 25-Pentol, Atiport with Bicarbonate, no gene assigned. PMID 9334206. Closed in the default model.
- HCO3- [cytosol] + serotonin [extracellular] + S-glutathionyl-ethacrynic acid [cytosol] -> HCO3- [extracellular] + serotonin [cytosol] + S-glutathionyl-ethacrynic acid [extracellular]. MAR01903, encoded by SLC7A9 or SLCO1A2 or SLCO1B3. PMID 14579113. Closed in the default model.
- HCO3- [extracellular] + malonate [cytosol] -> HCO3- [cytosol] + malonate [extracellular]. Malonate Transport, Antiport with Bicarbonate, no gene assigned. PMID 3627105. Closed in the default model.
- acetylcholine [extracellular] + glutathionyl-leukotriene C4 [cytosol] + HCO3- [cytosol] -> acetylcholine [cytosol] + glutathionyl-leukotriene C4 [extracellular] + HCO3- [extracellular]. MAR01904, encoded by SLC7A9 or SLCO1A2 or SLCO1B3. PMID 14579113. Closed in the default model.
- acetylcholine [cytosol] -> acetylcholine [extracellular]. MAR06245, encoded by SLC22A2 or SLC22A3 or SLC22A1. PMID 12883891. Closed in the default model.
- acetylcholine [extracellular] + HCO3- [cytosol] + S-glutathionyl-2-4-dinitrobenzene [cytosol] -> acetylcholine [cytosol] + HCO3- [extracellular] + S-glutathionyl-2-4-dinitrobenzene [extracellular]. MAR01905, encoded by SLC7A9 or SLCO1A2 or SLCO1B3. PMID 14579113. Closed in the default model.
- 3 acetylcholine [cytosol] + 2 ATP [cytosol] + 2 H2O [cytosol] -> 3 acetylcholine [extracellular] + 2 ADP [cytosol] + 2 H+ [cytosol] + 2 Pi [cytosol]. MAR07681, encoded by SLC18A3. Closed in the default model.
- acetylcholine [extracellular] + HCO3- [cytosol] + S-glutathionyl-ethacrynic acid [cytosol] -> acetylcholine [cytosol] + HCO3- [extracellular] + S-glutathionyl-ethacrynic acid [extracellular]. MAR01906, encoded by SLC7A9 or SLCO1A2 or SLCO1B3. PMID 14579113. Closed in the default model.
- acetylcholine [cytosol] -> acetylcholine [nucleus]. MAR08363, no gene assigned. Closed in the default model.
- acetylcholine [cytosol] + ATP [cytosol] + H2O [cytosol] -> acetylcholine [extracellular] + ADP [cytosol] + H+ [cytosol] + Pi [cytosol]. Acetylcholine Secretion via Secretory Vesicle (ATP Driven), encoded by SLC18A3. PMID 12827358, 15383652. Closed in the default model.
- acetylcholine [extracellular] + GSH [cytosol] + HCO3- [cytosol] -> acetylcholine [cytosol] + GSH [extracellular] + HCO3- [extracellular]. MAR06216, encoded by SLCO1A2 and SLCO1B3. PMID 14579113. Closed in the default model.
- HCO3- [cytosol] + sulfochenodeoxycholate [extracellular] <-> HCO3- [extracellular] + sulfochenodeoxycholate [cytosol]. Chenodeoxycholic acid 3-sulfate transport via bicarbonate countertransport, encoded by SLCO1B3 or SLCO1B1. PMID 19131563.
- HCO3- [cytosol] + Ursodeoxycholic acid 3-sulfate [extracellular] <-> HCO3- [extracellular] + Ursodeoxycholic acid 3-sulfate [cytosol]. Ursodeoxycholic acid 3-sulfate transport via bicarbonate countertransport, encoded by SLCO1B3 or SLCO1B1. PMID 19131563.
- HCO3- [cytosol] + ursodeoxycholate [extracellular] <-> HCO3- [extracellular] + ursodeoxycholate [cytosol]. Ursodeoxycholic acid transport via bicarbonate countertransport, encoded by SLCO1B3 or SLCO1B1 or SLC51A or SLC51B. PMID 25210150, 26579438.
- ATP [cytosol] + H2O [cytosol] + ursodeoxycholate [cytosol] -> ADP [cytosol] + H+ [cytosol] + Pi [cytosol] + ursodeoxycholate [extracellular]. Transport of Bile Acid, Ursodeoxycholate, Active Transport, encoded by ABCC2 or ABCB11 or ABCC3 or ABCC4. PMID 19498215. Closed in the default model.
- GSH [cytosol] + HCO3- [cytosol] + ursodeoxycholate [extracellular] -> GSH [extracellular] + HCO3- [extracellular] + ursodeoxycholate [cytosol]. MAR06063, encoded by SLCO1A2 and SLCO1B3. PMID 11076394, 11076396, 14579113. Closed in the default model.
- glutathionyl-leukotriene C4 [cytosol] + HCO3- [cytosol] + ursodeoxycholate [extracellular] -> glutathionyl-leukotriene C4 [extracellular] + HCO3- [extracellular] + ursodeoxycholate [cytosol]. MAR06077, encoded by SLCO1A2 and SLCO1B3. PMID 11076394, 11076396, 14579113. Closed in the default model.
- HCO3- [cytosol] + S-glutathionyl-2-4-dinitrobenzene [cytosol] + ursodeoxycholate [extracellular] -> HCO3- [extracellular] + S-glutathionyl-2-4-dinitrobenzene [extracellular] + ursodeoxycholate [cytosol]. MAR06078, encoded by SLCO1A2 and SLCO1B3. PMID 11076394, 11076396, 14579113. Closed in the default model.
- HCO3- [cytosol] + S-glutathionyl-ethacrynic acid [cytosol] + ursodeoxycholate [extracellular] -> HCO3- [extracellular] + S-glutathionyl-ethacrynic acid [extracellular] + ursodeoxycholate [cytosol]. MAR06079, encoded by SLCO1A2 and SLCO1B3. PMID 11076394, 11076396, 14579113. Closed in the default model.
- 2 Na+ [extracellular] + ursodeoxycholate [extracellular] -> 2 Na+ [cytosol] + ursodeoxycholate [cytosol]. Ursodeoxycholic acid transport via sodium cotransport, encoded by SLC10A1 or SLC10A2. PMID 25210150, 26579438. Closed in the default model.
- ATP [cytosol] + H2O [cytosol] + Ursodeoxycholic acid 3-sulfate [cytosol] -> ADP [cytosol] + H+ [cytosol] + Pi [cytosol] + Ursodeoxycholic acid 3-sulfate [extracellular]. Ursodeoxycholic acid 3-sulfate ABC bile acid transporter, encoded by ABCC2 or ABCC3 or ABCG2 or ABCC4. PMID 19131563, 25210150. Closed in the default model.
- ATP [cytosol] + H2O [cytosol] + sulfochenodeoxycholate [cytosol] -> ADP [cytosol] + H+ [cytosol] + Pi [cytosol] + sulfochenodeoxycholate [extracellular]. Transport of Bile Acid, Sulfochenodeoxycholate, Active Transport, encoded by ABCC2 or ABCC3 or ABCG2 or ABCC4. PMID 19498215. Closed in the default model.
- 2 Na+ [extracellular] + sulfochenodeoxycholate [extracellular] -> 2 Na+ [cytosol] + sulfochenodeoxycholate [cytosol]. MAR05439, encoded by SLC10A1 or SLC10A2. PMID 11076396, 11819755, 17404808, 6384004. Closed in the default model.
- glutathionyl-leukotriene C4 [cytosol] + HCO3- [cytosol] + sulfochenodeoxycholate [extracellular] -> glutathionyl-leukotriene C4 [extracellular] + HCO3- [extracellular] + sulfochenodeoxycholate [cytosol]. MAR06092, encoded by SLCO1A2 and SLCO1B3. PMID 11076394, 11076396, 14579113. Closed in the default model.
- HCO3- [cytosol] + S-glutathionyl-2-4-dinitrobenzene [cytosol] + sulfochenodeoxycholate [extracellular] -> HCO3- [extracellular] + S-glutathionyl-2-4-dinitrobenzene [extracellular] + sulfochenodeoxycholate [cytosol]. MAR06093, encoded by SLCO1A2 and SLCO1B3. PMID 11076394, 11076396, 14579113. Closed in the default model.
- HCO3- [cytosol] + S-glutathionyl-ethacrynic acid [cytosol] + sulfochenodeoxycholate [extracellular] -> HCO3- [extracellular] + S-glutathionyl-ethacrynic acid [extracellular] + sulfochenodeoxycholate [cytosol]. MAR06094, encoded by SLCO1A2 and SLCO1B3. PMID 11076394, 11076396, 14579113. Closed in the default model.
- dopamine [extracellular] + glutathionyl-leukotriene C4 [cytosol] + HCO3- [cytosol] -> dopamine [cytosol] + glutathionyl-leukotriene C4 [extracellular] + HCO3- [extracellular]. MAR01907, encoded by SLC7A9 or SLCO1A2 or SLCO1B3. PMID 14579113. Closed in the default model.
- dopamine [cytosol] -> dopamine [extracellular]. MAR06732, encoded by SLC22A2 or SLC22A3 or SLC29A4 or SLC22A1. PMID 12883891. Closed in the default model.
- dopamine [extracellular] + HCO3- [cytosol] + S-glutathionyl-2-4-dinitrobenzene [cytosol] -> dopamine [cytosol] + HCO3- [extracellular] + S-glutathionyl-2-4-dinitrobenzene [extracellular]. MAR01908, encoded by SLC7A9 or SLCO1A2 or SLCO1B3. PMID 14579113. Closed in the default model.
- 2 ATP [cytosol] + 3 dopamine [cytosol] + 2 H2O [cytosol] -> 2 ADP [cytosol] + 3 dopamine [extracellular] + 2 H+ [cytosol] + 2 Pi [cytosol]. MAR07636, encoded by SLC18A1 or SLC18A2.
- dopamine [extracellular] + HCO3- [cytosol] + S-glutathionyl-ethacrynic acid [cytosol] -> dopamine [cytosol] + HCO3- [extracellular] + S-glutathionyl-ethacrynic acid [extracellular]. MAR01909, encoded by SLC7A9 or SLCO1A2 or SLCO1B3. PMID 14579113. Closed in the default model.
- ATP [cytosol] + dopamine [cytosol] + H2O [cytosol] -> ADP [cytosol] + dopamine [extracellular] + H+ [cytosol] + Pi [cytosol]. Secretion of Dopamine via Secretory Vesicle (ATP Driven) (EC 2.1.1.6), encoded by SLC18A1 or SLC18A2. PMID 12827358, 15383652. Closed in the default model.
- dopamine [extracellular] + GSH [cytosol] + HCO3- [cytosol] -> dopamine [cytosol] + GSH [extracellular] + HCO3- [extracellular]. MAR06217, encoded by SLCO1A2 and SLCO1B3. PMID 14579113. Closed in the default model.
- dopamine [extracellular] + 2 Na+ [extracellular] -> dopamine [cytosol] + 2 Na+ [cytosol]. MAR06733, encoded by SLC6A2 or SLC6A3. Closed in the default model.
- dopamine [extracellular] + Na+ [extracellular] -> dopamine [cytosol] + Na+ [cytosol]. MAR09614, encoded by SLC6A3. Closed in the default model.
- dopamine [extracellular] + H+ [extracellular] -> dopamine [cytosol] + H+ [cytosol]. Dopa Transport by Ent4, encoded by SLC29A4. Closed in the default model.
- glutathionyl-leukotriene C4 [cytosol] + HCO3- [cytosol] + histamine [extracellular] -> glutathionyl-leukotriene C4 [extracellular] + HCO3- [extracellular] + histamine [cytosol]. MAR04433, encoded by SLCO1A2 and SLCO1B3. PMID 14579113. Closed in the default model.
- histamine [cytosol] <-> histamine [extracellular]. MAR04999, encoded by SLC22A2 or SLC22A3 or SLC22A1. PMID 12883891.
- HCO3- [cytosol] + histamine [extracellular] + S-glutathionyl-2-4-dinitrobenzene [cytosol] -> HCO3- [extracellular] + histamine [cytosol] + S-glutathionyl-2-4-dinitrobenzene [extracellular]. MAR04434, encoded by SLCO1A2 and SLCO1B3. PMID 14579113. Closed in the default model.
- 2 ATP [cytosol] + 2 H2O [cytosol] + 3 histamine [cytosol] -> 2 ADP [cytosol] + 2 H+ [cytosol] + 3 histamine [extracellular] + 2 Pi [cytosol]. MAR07633, encoded by SLC18A1 or SLC18A2. Closed in the default model.
- HCO3- [cytosol] + histamine [extracellular] + S-glutathionyl-ethacrynic acid [cytosol] -> HCO3- [extracellular] + histamine [cytosol] + S-glutathionyl-ethacrynic acid [extracellular]. MAR04435, encoded by SLCO1A2 and SLCO1B3. PMID 14579113. Closed in the default model.
- ATP [cytosol] + H2O [cytosol] + histamine [cytosol] -> ADP [cytosol] + H+ [cytosol] + histamine [extracellular] + Pi [cytosol]. Histamine Secretion via Secretory Vesicle (ATP Driven) (EC 2.7.1.1), encoded by SLC18A1 or SLC18A2. PMID 12827358, 15383652. Closed in the default model.
- GSH [cytosol] + HCO3- [cytosol] + histamine [extracellular] -> GSH [extracellular] + HCO3- [extracellular] + histamine [cytosol]. MAR04436, encoded by SLCO1A2 and SLCO1B3. PMID 14579113. Closed in the default model.
- histamine + SAM -> H+ + SAH + N-methylhistamine in the extracellular. S-Adenosyl-L-Methionine:Histamine N-Tele-Methyltransferase, Extracellular, encoded by HNMT. PMID 12358773.
- N-methylhistamine [cytosol] <-> N-methylhistamine [extracellular]. Facilitated Diffusion Through Uniport Oct1 into Extracellular Space (EC 3.6.3.44), encoded by SLC22A3. PMID 12883891, 16648665.
- HCO3- [cytosol] + Na+ [cytosol] -> HCO3- [extracellular] + Na+ [extracellular]. MAR05432, encoded by SLC4A7.
- HCO3- [cytosol] + 2 Na+ [cytosol] -> HCO3- [extracellular] + 2 Na+ [extracellular]. MAR05448, encoded by SLC4A4 or SLC4A5. PMID 14722772. Closed in the default model.
- glycolithocholate [extracellular] + GSH [cytosol] + HCO3- [cytosol] -> glycolithocholate [cytosol] + GSH [extracellular] + HCO3- [extracellular]. MAR06062, encoded by SLCO1A2 and SLCO1B3. PMID 11076394, 11076396, 14579113. Closed in the default model.
- GSH [cytosol] + HCO3- [cytosol] + sulfotaurolithocholate [extracellular] -> GSH [extracellular] + HCO3- [extracellular] + sulfotaurolithocholate [cytosol]. MAR06067, encoded by SLCO1A2 and SLCO1B3. PMID 11076394, 11076396, 14579113. Closed in the default model.
- ATP [cytosol] + H2O [cytosol] + sulfotaurolithocholate [cytosol] -> ADP [cytosol] + H+ [cytosol] + Pi [cytosol] + sulfotaurolithocholate [extracellular]. MAR06392, encoded by ABCC1. PMID 17404808.
- glutathionyl-leukotriene C4 [cytosol] + HCO3- [cytosol] + sulfotaurolithocholate [extracellular] -> glutathionyl-leukotriene C4 [extracellular] + HCO3- [extracellular] + sulfotaurolithocholate [cytosol]. MAR06089, encoded by SLCO1A2 and SLCO1B3. PMID 11076394, 11076396, 14579113. Closed in the default model.
- HCO3- [cytosol] + S-glutathionyl-2-4-dinitrobenzene [cytosol] + sulfotaurolithocholate [extracellular] -> HCO3- [extracellular] + S-glutathionyl-2-4-dinitrobenzene [extracellular] + sulfotaurolithocholate [cytosol]. MAR06090, encoded by SLCO1A2 and SLCO1B3. PMID 11076394, 11076396, 14579113. Closed in the default model.
- Na+ [extracellular] + sulfotaurolithocholate [extracellular] -> Na+ [cytosol] + sulfotaurolithocholate [cytosol]. MAR09621, encoded by SLC10A6. Closed in the default model.
- glutathionyl-leukotriene C4 [cytosol] + HCO3- [cytosol] + taurolithocholate [extracellular] -> glutathionyl-leukotriene C4 [extracellular] + HCO3- [extracellular] + taurolithocholate [cytosol]. MAR06071, encoded by SLCO1A2 and SLCO1B3. PMID 11076394, 11076396, 14579113. Closed in the default model.
- taurolithocholate [cytosol] -> taurolithocholate [peroxisome]. Transprot of Taurolithocholate, Peroxisomal, no gene assigned. Closed in the default model.
- HCO3- [cytosol] + S-glutathionyl-2-4-dinitrobenzene [cytosol] + taurolithocholate [extracellular] -> HCO3- [extracellular] + S-glutathionyl-2-4-dinitrobenzene [extracellular] + taurolithocholate [cytosol]. MAR06072, encoded by SLCO1A2 and SLCO1B3. PMID 11076394, 11076396, 14579113. Closed in the default model.
- HCO3- [cytosol] + S-glutathionyl-ethacrynic acid [cytosol] + taurolithocholate [extracellular] -> HCO3- [extracellular] + S-glutathionyl-ethacrynic acid [extracellular] + taurolithocholate [cytosol]. MAR06073, encoded by SLCO1A2 and SLCO1B3. PMID 11076394, 11076396, 14579113. Closed in the default model.
- glutathionyl-leukotriene C4 [cytosol] + glycolithocholate [extracellular] + HCO3- [cytosol] -> glutathionyl-leukotriene C4 [extracellular] + glycolithocholate [cytosol] + HCO3- [extracellular]. MAR06074, encoded by SLCO1A2 and SLCO1B3. PMID 11076394, 11076396, 14579113. Closed in the default model.
- glycolithocholate [extracellular] + HCO3- [cytosol] + S-glutathionyl-2-4-dinitrobenzene [cytosol] -> glycolithocholate [cytosol] + HCO3- [extracellular] + S-glutathionyl-2-4-dinitrobenzene [extracellular]. MAR06075, encoded by SLCO1A2 and SLCO1B3. PMID 11076394, 11076396, 14579113. Closed in the default model.
- glycolithocholate [extracellular] + HCO3- [cytosol] + S-glutathionyl-ethacrynic acid [cytosol] -> glycolithocholate [cytosol] + HCO3- [extracellular] + S-glutathionyl-ethacrynic acid [extracellular]. MAR06076, encoded by SLCO1A2 and SLCO1B3. PMID 11076394, 11076396, 14579113. Closed in the default model.
- glutathionyl-leukotriene C4 [cytosol] + HCO3- [cytosol] + tauroursodeoxycholate [extracellular] -> glutathionyl-leukotriene C4 [extracellular] + HCO3- [extracellular] + tauroursodeoxycholate [cytosol]. MAR06080, encoded by SLCO1A2 and SLCO1B3. PMID 11076394, 11076396, 14579113. Closed in the default model.
- HCO3- [cytosol] + S-glutathionyl-2-4-dinitrobenzene [cytosol] + tauroursodeoxycholate [extracellular] -> HCO3- [extracellular] + S-glutathionyl-2-4-dinitrobenzene [extracellular] + tauroursodeoxycholate [cytosol]. MAR06081, encoded by SLCO1A2 and SLCO1B3. PMID 11076394, 11076396, 14579113. Closed in the default model.
- HCO3- [cytosol] + S-glutathionyl-ethacrynic acid [cytosol] + tauroursodeoxycholate [extracellular] -> HCO3- [extracellular] + S-glutathionyl-ethacrynic acid [extracellular] + tauroursodeoxycholate [cytosol]. MAR06082, encoded by SLCO1A2 and SLCO1B3. PMID 11076394, 11076396, 14579113. Closed in the default model.
- glutathionyl-leukotriene C4 [cytosol] + glycoursodeoxycholate [extracellular] + HCO3- [cytosol] -> glutathionyl-leukotriene C4 [extracellular] + glycoursodeoxycholate [cytosol] + HCO3- [extracellular]. MAR06083, encoded by SLCO1A2 and SLCO1B3. PMID 11076394, 11076396, 14579113. Closed in the default model.
- glycoursodeoxycholate [extracellular] + HCO3- [cytosol] + S-glutathionyl-2-4-dinitrobenzene [cytosol] -> glycoursodeoxycholate [cytosol] + HCO3- [extracellular] + S-glutathionyl-2-4-dinitrobenzene [extracellular]. MAR06084, encoded by SLCO1A2 and SLCO1B3. PMID 11076394, 11076396, 14579113. Closed in the default model.
- glycoursodeoxycholate [extracellular] + HCO3- [cytosol] + S-glutathionyl-ethacrynic acid [cytosol] -> glycoursodeoxycholate [cytosol] + HCO3- [extracellular] + S-glutathionyl-ethacrynic acid [extracellular]. MAR06085, encoded by SLCO1A2 and SLCO1B3. PMID 11076394, 11076396, 14579113. Closed in the default model.
- glutathionyl-leukotriene C4 [cytosol] + HCO3- [cytosol] + sulfoglycolithocholate [extracellular] -> glutathionyl-leukotriene C4 [extracellular] + HCO3- [extracellular] + sulfoglycolithocholate [cytosol]. MAR06086, encoded by SLCO1A2 and SLCO1B3. PMID 11076394, 11076396, 14579113. Closed in the default model.
- HCO3- [cytosol] + S-glutathionyl-2-4-dinitrobenzene [cytosol] + sulfoglycolithocholate [extracellular] -> HCO3- [extracellular] + S-glutathionyl-2-4-dinitrobenzene [extracellular] + sulfoglycolithocholate [cytosol]. MAR06087, encoded by SLCO1A2 and SLCO1B3. PMID 11076394, 11076396, 14579113. Closed in the default model.
- HCO3- [cytosol] + S-glutathionyl-ethacrynic acid [cytosol] + sulfoglycolithocholate [extracellular] -> HCO3- [extracellular] + S-glutathionyl-ethacrynic acid [extracellular] + sulfoglycolithocholate [cytosol]. MAR06088, encoded by SLCO1A2 and SLCO1B3. PMID 11076394, 11076396, 14579113. Closed in the default model.
- bilirubin [extracellular] + GSH [cytosol] + HCO3- [cytosol] -> bilirubin [cytosol] + GSH [extracellular] + HCO3- [extracellular]. MAR06095, encoded by SLCO1A2 and SLCO1B3. PMID 11076394, 11076396, 14579113. Closed in the default model.
- HCO3- [cytosol] + thyroxine [extracellular] -> HCO3- [extracellular] + thyroxine [cytosol]. MAR06096, encoded by SLCO1A2 or SLCO4A1 or SLCO1B1 or SLCO1C1. Closed in the default model.
- thyroxine [cytosol] -> thyroxine [extracellular]. MAR06055, encoded by SLCO4A1 or SLCO1B1 or SLCO1C1 or SLC16A2 or SLCO3A1. PMID 12883891, 12856180, 11023036, 1554704, 18021224, 4553030, 793184, 8725559, 8781017, 12739169. Closed in the default model.
- GSH [cytosol] + HCO3- [cytosol] + thyroxine [extracellular] -> GSH [extracellular] + HCO3- [extracellular] + thyroxine [cytosol]. MAR06097, encoded by SLCO1A2 and SLCO1B3. PMID 11076394, 11076396, 14579113. Closed in the default model.
- glutathionyl-leukotriene C4 [cytosol] + HCO3- [cytosol] + thyroxine [extracellular] -> glutathionyl-leukotriene C4 [extracellular] + HCO3- [extracellular] + thyroxine [cytosol]. MAR06111, encoded by SLCO1A2 and SLCO1B3. PMID 14579113, 11076396. Closed in the default model.
- HCO3- [cytosol] + S-glutathionyl-ethacrynic acid [cytosol] + thyroxine [extracellular] -> HCO3- [extracellular] + S-glutathionyl-ethacrynic acid [extracellular] + thyroxine [cytosol]. MAR06113, encoded by SLCO1A2 and SLCO1B3. PMID 14579113, 11076396. Closed in the default model.
- HCO3- [cytosol] + triiodothyronine [extracellular] -> HCO3- [extracellular] + triiodothyronine [cytosol]. MAR06098, encoded by SLCO1A2 or SLCO4A1 or SLCO1B3 or SLCO1B1 or SLCO1C1. Closed in the default model.
- triiodothyronine [cytosol] <-> triiodothyronine [extracellular]. MAR06056, encoded by SLC16A2. PMID 12883891, 12856180, 11023036, 1554704, 18021224, 4553030, 793184, 8725559, 8781017, 12739169.
- GSH [cytosol] + HCO3- [cytosol] + triiodothyronine [extracellular] -> GSH [extracellular] + HCO3- [extracellular] + triiodothyronine [cytosol]. MAR06099, encoded by SLCO1A2 and SLCO1B3. PMID 11076394, 11076396, 14579113. Closed in the default model.
- triiodothyronine [cytosol] <-> triiodothyronine [endoplasmic reticulum]. MAR06797, no gene assigned.
- glutathionyl-leukotriene C4 [cytosol] + HCO3- [cytosol] + triiodothyronine [extracellular] -> glutathionyl-leukotriene C4 [extracellular] + HCO3- [extracellular] + triiodothyronine [cytosol]. MAR06114, encoded by SLCO1A2 and SLCO1B3. PMID 14579113, 11076396. Closed in the default model.
- HCO3- [cytosol] + S-glutathionyl-2-4-dinitrobenzene [cytosol] + triiodothyronine [extracellular] -> HCO3- [extracellular] + S-glutathionyl-2-4-dinitrobenzene [extracellular] + triiodothyronine [cytosol]. MAR06115, encoded by SLCO1A2 and SLCO1B3. PMID 14579113, 11076396. Closed in the default model.
- HCO3- [cytosol] + S-glutathionyl-ethacrynic acid [cytosol] + triiodothyronine [extracellular] -> HCO3- [extracellular] + S-glutathionyl-ethacrynic acid [extracellular] + triiodothyronine [cytosol]. MAR06116, encoded by SLCO1A2 and SLCO1B3. PMID 14579113, 11076396. Closed in the default model.
- GSH [cytosol] + HCO3- [cytosol] + reverse triiodthyronine [extracellular] -> GSH [extracellular] + HCO3- [extracellular] + reverse triiodthyronine [cytosol]. MAR06100, encoded by SLCO1A2 and SLCO1B3. PMID 11076394, 11076396, 14579113. Closed in the default model.
- reverse triiodthyronine [cytosol] -> reverse triiodthyronine [extracellular]. MAR06257, encoded by SLCO4A1 or SLCO1B1 or SLCO1C1. PMID 12883891, 12856180, 11023036, 1554704, 18021224, 4553030, 793184, 8725559, 8781017, 12739169. Closed in the default model.
- glutathionyl-leukotriene C4 [cytosol] + HCO3- [cytosol] + reverse triiodthyronine [extracellular] -> glutathionyl-leukotriene C4 [extracellular] + HCO3- [extracellular] + reverse triiodthyronine [cytosol]. MAR06117, encoded by SLCO1A2 and SLCO1B3. PMID 14579113, 11076396. Closed in the default model.
- HCO3- [cytosol] + reverse triiodthyronine [extracellular] + S-glutathionyl-2-4-dinitrobenzene [cytosol] -> HCO3- [extracellular] + reverse triiodthyronine [cytosol] + S-glutathionyl-2-4-dinitrobenzene [extracellular]. MAR06118, encoded by SLCO1A2 and SLCO1B3. PMID 14579113, 11076396. Closed in the default model.
- HCO3- [cytosol] + reverse triiodthyronine [extracellular] + S-glutathionyl-ethacrynic acid [cytosol] -> HCO3- [extracellular] + reverse triiodthyronine [cytosol] + S-glutathionyl-ethacrynic acid [extracellular]. MAR06119, encoded by SLCO1A2 and SLCO1B3. PMID 14579113, 11076396. Closed in the default model.
- HCO3- [cytosol] + prostaglandin E2 [extracellular] -> HCO3- [extracellular] + prostaglandin E2 [cytosol]. MAR06101, encoded by SLCO1A2 or SLCO4A1 or SLCO2A1 or SLCO3A1. Closed in the default model.
- ATP [cytosol] + H2O [cytosol] + prostaglandin E2 [cytosol] -> ADP [cytosol] + H+ [cytosol] + Pi [cytosol] + prostaglandin E2 [extracellular]. MAR08935, encoded by ABCC4.
- GSH [cytosol] + HCO3- [cytosol] + prostaglandin E2 [extracellular] -> GSH [extracellular] + HCO3- [extracellular] + prostaglandin E2 [cytosol]. MAR06102, encoded by SLCO1A2 and SLCO1B3. PMID 11076394, 11076396, 14579113. Closed in the default model.
- prostaglandin E2 [endoplasmic reticulum] <-> prostaglandin E2 [cytosol]. Transport of Prostaglandin E2, Endoplasmatic Reticulum (EC 6.2.1.2), no gene assigned.
- glutathionyl-leukotriene C4 [cytosol] + HCO3- [cytosol] + prostaglandin E2 [extracellular] -> glutathionyl-leukotriene C4 [extracellular] + HCO3- [extracellular] + prostaglandin E2 [cytosol]. MAR06120, encoded by SLCO1A2 and SLCO1B3. PMID 14579113, 11076396. Closed in the default model.
- HCO3- [cytosol] + prostaglandin E2 [extracellular] + S-glutathionyl-2-4-dinitrobenzene [cytosol] -> HCO3- [extracellular] + prostaglandin E2 [cytosol] + S-glutathionyl-2-4-dinitrobenzene [extracellular]. MAR06121, encoded by SLCO1A2 and SLCO1B3. PMID 14579113, 11076396. Closed in the default model.
- HCO3- [cytosol] + prostaglandin E2 [extracellular] + S-glutathionyl-ethacrynic acid [cytosol] -> HCO3- [extracellular] + prostaglandin E2 [cytosol] + S-glutathionyl-ethacrynic acid [extracellular]. MAR06122, encoded by SLCO1A2 and SLCO1B3. PMID 14579113, 11076396. Closed in the default model.
- prostaglandin E2 [extracellular] -> prostaglandin E2 [cytosol]. MAR06246, encoded by SLC22A2 or SLC22A3 or SLCO2A1 or SLC22A1 or SLCO3A1. PMID 12883891, 12856180, 11023036, 1554704, 18021224, 4553030, 793184, 8725559, 8781017, 12739169. Closed in the default model.
- GSH [cytosol] + HCO3- [cytosol] + leukotriene C4 [extracellular] -> GSH [extracellular] + HCO3- [extracellular] + leukotriene C4 [cytosol]. MAR06103, encoded by SLCO1B1. PMID 11076394, 11076396, 14579113. Closed in the default model.
- leukotriene C4 [cytosol] -> leukotriene C4 [extracellular]. MAR01082, encoded by ABCC1. PMID 2753893, 10064732.
- glutathionyl-leukotriene C4 [cytosol] + HCO3- [cytosol] + leukotriene C4 [extracellular] -> glutathionyl-leukotriene C4 [extracellular] + HCO3- [extracellular] + leukotriene C4 [cytosol]. MAR06126, encoded by SLCO1B1. PMID 14579113, 11076396. Closed in the default model.
- HCO3- [cytosol] + leukotriene C4 [extracellular] + S-glutathionyl-2-4-dinitrobenzene [cytosol] -> HCO3- [extracellular] + leukotriene C4 [cytosol] + S-glutathionyl-2-4-dinitrobenzene [extracellular]. MAR06127, encoded by SLCO1B1. PMID 14579113, 11076396. Closed in the default model.
- HCO3- [cytosol] + leukotriene C4 [extracellular] + S-glutathionyl-ethacrynic acid [cytosol] -> HCO3- [extracellular] + leukotriene C4 [cytosol] + S-glutathionyl-ethacrynic acid [extracellular]. MAR06128, encoded by SLCO1B1. PMID 14579113, 11076396. Closed in the default model.
- HCO3- [cytosol] + leukotriene C4 [extracellular] -> HCO3- [extracellular] + leukotriene C4 [cytosol]. MAR08551, encoded by SLCO1B3 or SLCO1B1. Closed in the default model.
- ATP [cytosol] + H2O [cytosol] + leukotriene C4 [extracellular] -> ADP [cytosol] + H+ [cytosol] + leukotriene C4 [cytosol] + Pi [cytosol]. Leukotriene Transport by ABCa8, encoded by ABCA8. Closed in the default model.
- bilirubin-bisglucuronoside [extracellular] + GSH [cytosol] + HCO3- [cytosol] -> bilirubin-bisglucuronoside [cytosol] + GSH [extracellular] + HCO3- [extracellular]. MAR06104, encoded by SLCO1B1. PMID 11076394, 11076396, 14579113. Closed in the default model.
- bilirubin-bisglucuronoside [cytosol] <-> bilirubin-bisglucuronoside [extracellular]. MAR06250, encoded by SLC22A10. PMID 12883891, 12856180, 11023036, 1554704, 18021224, 4553030, 793184, 8725559, 8781017, 12739169.
- bilirubin-bisglucuronoside [extracellular] + glutathionyl-leukotriene C4 [cytosol] + HCO3- [cytosol] -> bilirubin-bisglucuronoside [cytosol] + glutathionyl-leukotriene C4 [extracellular] + HCO3- [extracellular]. MAR06136, encoded by SLCO1B1. PMID 14579113, 11076396. Closed in the default model.
- bilirubin-bisglucuronoside [cytosol] <-> bilirubin-bisglucuronoside [endoplasmic reticulum]. Glucuronidated Compound Transport, no gene assigned.
- ATP [endoplasmic reticulum] + bilirubin-bisglucuronoside [endoplasmic reticulum] + H2O [endoplasmic reticulum] -> ADP [endoplasmic reticulum] + bilirubin-bisglucuronoside [extracellular] + H+ [endoplasmic reticulum] + Pi [endoplasmic reticulum]. MAR01895, encoded by ABCC2 or ABCC1 or ABCC3. PMID 16983557, 16847695. Closed in the default model.
- bilirubin-bisglucuronoside [extracellular] + HCO3- [cytosol] + S-glutathionyl-2-4-dinitrobenzene [cytosol] -> bilirubin-bisglucuronoside [cytosol] + HCO3- [extracellular] + S-glutathionyl-2-4-dinitrobenzene [extracellular]. MAR06137, encoded by SLCO1B1. PMID 14579113, 11076396. Closed in the default model.
- bilirubin-bisglucuronoside [extracellular] + HCO3- [cytosol] + S-glutathionyl-ethacrynic acid [cytosol] -> bilirubin-bisglucuronoside [cytosol] + HCO3- [extracellular] + S-glutathionyl-ethacrynic acid [extracellular]. MAR06138, encoded by SLCO1B1. PMID 14579113, 11076396. Closed in the default model.
- bilirubin-bisglucuronoside [extracellular] + HCO3- [cytosol] -> bilirubin-bisglucuronoside [cytosol] + HCO3- [extracellular]. MAR08631, encoded by SLCO1B1. Closed in the default model.
- GSH [cytosol] + HCO3- [cytosol] + thromboxane B2 [extracellular] -> GSH [extracellular] + HCO3- [extracellular] + thromboxane B2 [cytosol]. MAR06105, encoded by SLCO1B1. PMID 11076394, 11076396, 14579113. Closed in the default model.